Cardiolipin Biosynthesis CL(a-15:0/18:2(9Z,11Z)/i-21:0/22:0) (SMP0323906)

Organism: Mus musculus
Category: Metabolite Pathway / Metabolic

Summary
Cardiolipin (CL) is an important component of the inner mitochondrial membrane where it constitutes about 20% of the total lipid composition. It is essential for the optimal function of numerous enzymes that are involved in mitochondrial energy metabolism (Wikipedia). Cardiolipin biosynthesis occurs mainly in the mitochondria, but there also exists an alternative synthesis route for CDP-diacylglycerol that takes place in the endoplasmic reticulum. This second route may supplement this pathway. All membrane-localized enzymes are coloured dark green in the image. First, dihydroxyacetone phosphate (or glycerone phosphate) from glycolysis is used by the cytosolic enzyme glycerol-3-phosphate dehydrogenase [NAD(+)] to synthesize sn-glycerol 3-phosphate. Second, the mitochondrial outer membrane enzyme glycerol-3-phosphate acyltransferase esterifies an acyl-group to the sn-1 position of sn-glycerol 3-phosphate to form 1-acyl-sn-glycerol 3-phosphate (lysophosphatidic acid or LPA). Third, the enzyme 1-acyl-sn-glycerol-3-phosphate acyltransferase converts LPA into phosphatidic acid (PA or 1,2-diacyl-sn-glycerol 3-phosphate) by esterifying an acyl-group to the sn-2 position of the glycerol backbone. PA is then transferred to the inner mitochondrial membrane to continue cardiolipin synthesis. Fourth, magnesium-dependent phosphatidate cytidylyltransferase catalyzes the conversion of PA into CDP-diacylglycerol. Fifth, CDP-diacylglycerol--glycerol-3-phosphate 3-phosphatidyltransferase synthesizes phosphatidylglycerophosphate (PGP). Sixth, phosphatidylglycerophosphatase and protein-tyrosine phosphatase dephosphorylates PGP to form phosphatidylglycerol (PG). Last, cardiolipin synthase catalyzes the synthesis of cardiolipin by transferring a phosphatidyl group from a second CDP-diacylglycerol to PG. It requires a divalent metal cation cofactor.

References
PMID 3027100, PMID 3755721, PMID 3015943, PMID 1721057, PMID 16682971, PMID 16141072